Cardiolipin Biosynthesis CL(16:0/16:0/22:6(4Z,7Z,10Z,13Z,16Z,19Z)/18:4(6Z,9Z,12Z,15Z)) (SMP0301490)

Organism: Mus musculus
Category: Metabolite Pathway / Metabolic

Description
Cardiolipin (CL) is an important component of the inner mitochondrial membrane where it constitutes about 20% of the total lipid composition. It is essential for the optimal function of numerous enzymes that are involved in mitochondrial energy metabolism (Wikipedia). Cardiolipin biosynthesis occurs mainly in the mitochondria, but there also exists an alternative synthesis route for CDP-diacylglycerol that takes place in the endoplasmic reticulum. This second route may supplement this pathway. All membrane-localized enzymes are coloured dark green in the image. First, dihydroxyacetone phosphate (or glycerone phosphate) from glycolysis is used by the cytosolic enzyme glycerol-3-phosphate dehydrogenase [NAD(+)] to synthesize sn-glycerol 3-phosphate. Second, the mitochondrial outer membrane enzyme glycerol-3-phosphate acyltransferase esterifies an acyl-group to the sn-1 position of sn-glycerol 3-phosphate to form 1-acyl-sn-glycerol 3-phosphate (lysophosphatidic acid or LPA). Third, the enzyme 1-acyl-sn-glycerol-3-phosphate acyltransferase converts LPA into phosphatidic acid (PA or 1,2-diacyl-sn-glycerol 3-phosphate) by esterifying an acyl-group to the sn-2 position of the glycerol backbone. PA is then transferred to the inner mitochondrial membrane to continue cardiolipin synthesis. Fourth, magnesium-dependent phosphatidate cytidylyltransferase catalyzes the conversion of PA into CDP-diacylglycerol. Fifth, CDP-diacylglycerol--glycerol-3-phosphate 3-phosphatidyltransferase synthesizes phosphatidylglycerophosphate (PGP). Sixth, phosphatidylglycerophosphatase and protein-tyrosine phosphatase dephosphorylates PGP to form phosphatidylglycerol (PG). Last, cardiolipin synthase catalyzes the synthesis of cardiolipin by transferring a phosphatidyl group from a second CDP-diacylglycerol to PG. It requires a divalent metal cation cofactor.

Reactions among these elements
1. Dihydroxyacetone phosphate + NADH => Glycerol 3-phosphate + NAD; enzyme: Glycerol-3-phosphate dehydrogenase [NAD(+)], cytoplasmic (Gpd1)

Proteins
Glycerol-3-phosphate dehydrogenase [NAD(+)], cytoplasmic (Gpd1, P13707); Glycerol-3-phosphate dehydrogenase [NAD(+)], cytoplasmic (Gpd1, Q5DTS5); 1-Acyl-sn-glycerol-3-phosphate acyltransferase epsilon (Agpat5, Q9D1E8); 1-acyl-sn-glycerol-3-phosphate acyltransferase epsilon (Agpat5, Q8CGN6); Phosphatidate cytidylyltransferase 2 (Cds2, Q99L43); Phosphatidate cytidylyltransferase 2 (Cds2, Q6NSU1); CDP-diacylglycerol--glycerol-3-phosphate 3-phosphatidyltransferase, mitochondrial (Pgs1, Q8BHF7); CDP-diacylglycerol--glycerol-3-phosphate 3-phosphatidyltransferase, mitochondrial (Pgs1, Q8R4R7); Phosphatidylglycerophosphatase and protein-tyrosine phosphatase 1 (Ptpmt1, Q66GT5); Phosphatidylglycerophosphatase and protein-tyrosine phosphatase 1 (Ptpmt1, Q9D622); Glycerol-3-phosphate acyltransferase; Cardiolipin synthase

Genes in the diagram
Gpam, Crls1

Metabolites
CDP-DG(14:0/14:0); CDP-DG(16:0/14:0); Coenzyme A; Cytidine monophosphate; Cytidine triphosphate; Dihydroxyacetone phosphate; Glycerol 3-phosphate; Hydrogen Ion; LysoPA(16:0/0:0); NAD; NADH; Oleoyl-CoA; PA(16:0/14:0); PG(16:0/16:0); PGP(16:0/14:0); Phosphate; Pyrophosphate; Tetradecanoyl-CoA ; Water

References
PMID 3027100, PMID 3755721, PMID 3015943, PMID 1721057, PMID 16682971, PMID 16141072